Alanine, aspartate and glutamate metabolism in an organism or community that the file does not name
Subsystem of bin32.fa_assembly.RAST.mdl (vicru93/Community-scale-metabolic-modelling-in-AD), a genome-scale metabolic model of an organism or community that the file does not name. It holds 13 reactions and 70 genes.
The model file names no subsystems; reactions are grouped by the subsystem or pathway that their identifiers have in BiGG, VMH, KEGG or MetaCyc, so a group may be only a fragment of its pathway.

reaction | equation | compartment | EC | gene rule | PMID
rxn00340_c0: L-Aspartate:ammonia ligase (AMP-forming) | ATP + NH3 + L-Aspartate -> PPi + AMP + 2 H+ + L-Asparagine | cytosol | 6.3.5.4, 6.3.1.1 | bin32.fa_assembly.RAST.CDS.2257 and bin32.fa_assembly.RAST.CDS.2257_mRNA | -
rxn00113_c0: Carbon-dioxide:ammonia ligase (ADP-forming,carbamate-phosphorylating) | H2O + 2 ATP + CO2 + NH3 -> 2 ADP + Phosphate + 3 H+ + Carbamoylphosphate | cytosol | 6.3.4.16 | bin32.fa_assembly.RAST.CDS.1679 and bin32.fa_assembly.RAST.CDS.1679_mRNA and bin32.fa_assembly.RAST.CDS.210 and bin32.fa_assembly.RAST.CDS.210_mRNA | -
rxn01434_c0: L-Citrulline:L-aspartate ligase (AMP-forming) | ATP + L-Aspartate + Citrulline -> PPi + AMP + 2 H+ + L-Argininosuccinate | cytosol | 6.3.4.5 | bin32.fa_assembly.RAST.CDS.1372_mRNA and bin32.fa_assembly.RAST.CDS.1372 | -
rxn00802_c0: 2-(Nomega-L-arginino)succinate arginine-lyase (fumarate-forming) | L-Argininosuccinate <-> L-Arginine + Fumarate | cytosol | 4.3.2.1 | bin32.fa_assembly.RAST.CDS.926_mRNA and bin32.fa_assembly.RAST.CDS.926 and bin32.fa_assembly.RAST.CDS.1370 and bin32.fa_assembly.RAST.CDS.1370_mRNA | -
rxn00347_c0: L-Aspartate ammonia-lyase | L-Aspartate <-> NH3 + Fumarate | cytosol | 3.5.1.38, 4.3.1.1 | bin32.fa_assembly.RAST.CDS.2455_mRNA and bin32.fa_assembly.RAST.CDS.2455 | -
rxn00416_c0: L-aspartate:L-glutamine amido-ligase (AMP-forming) | H2O + ATP + L-Aspartate + L-Glutamine -> PPi + AMP + L-Glutamate + 2 H+ + L-Asparagine | cytosol | 6.3.5.4 | bin32.fa_assembly.RAST.CDS.2277_mRNA and bin32.fa_assembly.RAST.CDS.703_mRNA and bin32.fa_assembly.RAST.CDS.703 and bin32.fa_assembly.RAST.CDS.2277 | -
rxn00191_c0: L-Alanine:2-oxoglutarate aminotransferase | 2-Oxoglutarate + L-Alanine <-> Pyruvate + L-Glutamate | cytosol | 2.6.1.2 | bin32.fa_assembly.RAST.CDS.1604_mRNA and bin32.fa_assembly.RAST.CDS.1604 | -
rxn00555_c0: L-glutamine:D-fructose-6-phosphate isomerase (deaminating) | L-Glutamine + D-fructose-6-phosphate <-> L-Glutamate + D-Glucosamine phosphate | cytosol | 2.6.1.16 | bin32.fa_assembly.RAST.CDS.58_mRNA and bin32.fa_assembly.RAST.CDS.1280 and bin32.fa_assembly.RAST.CDS.1280_mRNA and bin32.fa_assembly.RAST.CDS.58 | -
rxn00187_c0: L-Glutamate:ammonia ligase (ADP-forming) | ATP + NH3 + L-Glutamate -> ADP + Phosphate + L-Glutamine + H+ | cytosol | 6.3.1.2 | (bin32.fa_assembly.RAST.CDS.1263 and bin32.fa_assembly.RAST.CDS.1263_mRNA) or (bin32.fa_assembly.RAST.CDS.837_mRNA and bin32.fa_assembly.RAST.CDS.2169 and bin32.fa_assembly.RAST.CDS.2169_mRNA and bin32.fa_assembly.RAST.CDS.1333_mRNA and bin32.fa_assembly.RAST.CDS.837 and bin32.fa_assembly.RAST.CDS.1333) | -
rxn00189_c0: L-Glutamine amidohydrolase | H2O + L-Glutamine -> NH3 + L-Glutamate | cytosol | 3.5.1.38, 3.5.1.2, 6.3.5.4, 6.3.5.5 | bin32.fa_assembly.RAST.CDS.2171_mRNA and bin32.fa_assembly.RAST.CDS.313 and bin32.fa_assembly.RAST.CDS.2399_mRNA and bin32.fa_assembly.RAST.CDS.558 and bin32.fa_assembly.RAST.CDS.278 and bin32.fa_assembly.RAST.CDS.2399 and bin32.fa_assembly.RAST.CDS.1286_mRNA and bin32.fa_assembly.RAST.CDS.2172 and bin32.fa_assembly.RAST.CDS.278_mRNA and bin32.fa_assembly.RAST.CDS.871_mRNA and bin32.fa_assembly.RAST.CDS.2171 and bin32.fa_assembly.RAST.CDS.2172_mRNA and bin32.fa_assembly.RAST.CDS.313_mRNA and bin32.fa_assembly.RAST.CDS.871 and bin32.fa_assembly.RAST.CDS.1998 and bin32.fa_assembly.RAST.CDS.1999_mRNA and bin32.fa_assembly.RAST.CDS.1998_mRNA and bin32.fa_assembly.RAST.CDS.558_mRNA and bin32.fa_assembly.RAST.CDS.975 and bin32.fa_assembly.RAST.CDS.1286 and bin32.fa_assembly.RAST.CDS.1999 | -
rxn00184_c0: L-Glutamate:NADP+ oxidoreductase (deaminating) | H2O + NADP + L-Glutamate <-> NADPH + NH3 + 2-Oxoglutarate + H+ | cytosol | 1.4.1.3, 1.4.1.4 | (bin32.fa_assembly.RAST.CDS.1018_mRNA and bin32.fa_assembly.RAST.CDS.1018) or (bin32.fa_assembly.RAST.CDS.2536_mRNA and bin32.fa_assembly.RAST.CDS.2536) or (bin32.fa_assembly.RAST.CDS.1175 and bin32.fa_assembly.RAST.CDS.2537 and bin32.fa_assembly.RAST.CDS.2537_mRNA and bin32.fa_assembly.RAST.CDS.1923_mRNA and bin32.fa_assembly.RAST.CDS.1175_mRNA and bin32.fa_assembly.RAST.CDS.1923) | -
rxn00260_c0: L-Aspartate:2-oxoglutarate aminotransferase | 2-Oxoglutarate + L-Aspartate <-> L-Glutamate + Oxaloacetate | cytosol | 2.6.1.1 | (bin32.fa_assembly.RAST.CDS.1043_mRNA and bin32.fa_assembly.RAST.CDS.1043 and bin32.fa_assembly.RAST.CDS.1563 and bin32.fa_assembly.RAST.CDS.2660 and bin32.fa_assembly.RAST.CDS.2660_mRNA and bin32.fa_assembly.RAST.CDS.1073 and bin32.fa_assembly.RAST.CDS.2310) or bin32.fa_assembly.RAST.CDS.2310 | -
rxn00085_c0: L-Glutamate:NADP+ oxidoreductase (transaminating) | NADP + 2 L-Glutamate <-> NADPH + 2-Oxoglutarate + L-Glutamine + H+ | cytosol | 1.4.1.13 | bin32.fa_assembly.RAST.CDS.1175 and bin32.fa_assembly.RAST.CDS.2537 and bin32.fa_assembly.RAST.CDS.2537_mRNA and bin32.fa_assembly.RAST.CDS.1923_mRNA and bin32.fa_assembly.RAST.CDS.2536_mRNA and bin32.fa_assembly.RAST.CDS.1175_mRNA and bin32.fa_assembly.RAST.CDS.2536 and bin32.fa_assembly.RAST.CDS.1923 | -

Genes: bin32.fa_assembly.RAST.CDS.2277_mRNA, bin32.fa_assembly.RAST.CDS.703_mRNA, bin32.fa_assembly.RAST.CDS.703, bin32.fa_assembly.RAST.CDS.2277, bin32.fa_assembly.RAST.CDS.1604_mRNA, bin32.fa_assembly.RAST.CDS.1604, bin32.fa_assembly.RAST.CDS.926_mRNA, bin32.fa_assembly.RAST.CDS.926, bin32.fa_assembly.RAST.CDS.1370, bin32.fa_assembly.RAST.CDS.1370_mRNA, bin32.fa_assembly.RAST.CDS.2257, bin32.fa_assembly.RAST.CDS.2257_mRNA, bin32.fa_assembly.RAST.CDS.58_mRNA, bin32.fa_assembly.RAST.CDS.1280, bin32.fa_assembly.RAST.CDS.1280_mRNA, bin32.fa_assembly.RAST.CDS.58, bin32.fa_assembly.RAST.CDS.1263, bin32.fa_assembly.RAST.CDS.1263_mRNA, bin32.fa_assembly.RAST.CDS.837_mRNA, bin32.fa_assembly.RAST.CDS.2169, bin32.fa_assembly.RAST.CDS.2169_mRNA, bin32.fa_assembly.RAST.CDS.1333_mRNA, bin32.fa_assembly.RAST.CDS.837, bin32.fa_assembly.RAST.CDS.1333, bin32.fa_assembly.RAST.CDS.1679, bin32.fa_assembly.RAST.CDS.1679_mRNA, bin32.fa_assembly.RAST.CDS.210, bin32.fa_assembly.RAST.CDS.210_mRNA, bin32.fa_assembly.RAST.CDS.2171_mRNA, bin32.fa_assembly.RAST.CDS.313, bin32.fa_assembly.RAST.CDS.2399_mRNA, bin32.fa_assembly.RAST.CDS.558, bin32.fa_assembly.RAST.CDS.278, bin32.fa_assembly.RAST.CDS.2399, bin32.fa_assembly.RAST.CDS.1286_mRNA, bin32.fa_assembly.RAST.CDS.2172, bin32.fa_assembly.RAST.CDS.278_mRNA, bin32.fa_assembly.RAST.CDS.871_mRNA, bin32.fa_assembly.RAST.CDS.2171, bin32.fa_assembly.RAST.CDS.2172_mRNA, bin32.fa_assembly.RAST.CDS.313_mRNA, bin32.fa_assembly.RAST.CDS.871, bin32.fa_assembly.RAST.CDS.1998, bin32.fa_assembly.RAST.CDS.1999_mRNA, bin32.fa_assembly.RAST.CDS.1998_mRNA, bin32.fa_assembly.RAST.CDS.558_mRNA, bin32.fa_assembly.RAST.CDS.975, bin32.fa_assembly.RAST.CDS.1286, bin32.fa_assembly.RAST.CDS.1999, bin32.fa_assembly.RAST.CDS.1018_mRNA, bin32.fa_assembly.RAST.CDS.1018, bin32.fa_assembly.RAST.CDS.2536_mRNA, bin32.fa_assembly.RAST.CDS.2536, bin32.fa_assembly.RAST.CDS.1175, bin32.fa_assembly.RAST.CDS.2537, bin32.fa_assembly.RAST.CDS.2537_mRNA, bin32.fa_assembly.RAST.CDS.1923_mRNA, bin32.fa_assembly.RAST.CDS.1175_mRNA, bin32.fa_assembly.RAST.CDS.1923, bin32.fa_assembly.RAST.CDS.1043_mRNA, bin32.fa_assembly.RAST.CDS.1043, bin32.fa_assembly.RAST.CDS.1563, bin32.fa_assembly.RAST.CDS.2660, bin32.fa_assembly.RAST.CDS.2660_mRNA, bin32.fa_assembly.RAST.CDS.1073, bin32.fa_assembly.RAST.CDS.2310, bin32.fa_assembly.RAST.CDS.1372_mRNA, bin32.fa_assembly.RAST.CDS.1372, bin32.fa_assembly.RAST.CDS.2455_mRNA, bin32.fa_assembly.RAST.CDS.2455